Pyrimidine metabolism in an organism or community that the file does not name
Subsystem of bin99.mdl (vicru93/Community-scale-metabolic-modelling-in-AD), a genome-scale metabolic model of an organism or community that the file does not name. It holds 51 reactions and 49 genes.
The model file names no subsystems; reactions are grouped by the subsystem or pathway that their identifiers have in BiGG, VMH, KEGG or MetaCyc, so a group may be only a fragment of its pathway.

1. ATP:CMP phosphotransferase, EC 2.7.4.25, 2.7.4.14
   ATP + CMP + H+ ⇌ ADP + CDP  (cytosol)
   Genes: bin99.fa_assembly.RAST.CDS.1371_mRNA and bin99.fa_assembly.RAST.CDS.1371

2. ATP:CDP phosphotransferase, EC 2.7.4.6
   ATP + CDP ⇌ ADP + CTP  (cytosol)
   Genes: bin99.fa_assembly.RAST.CDS.273_mRNA and bin99.fa_assembly.RAST.CDS.273

3. 2'-Deoxyuridine 5'-triphosphate:oxydized-thioredoxin 2'-oxidoreductase, EC 1.17.4.2
   CTP + trdrd → H2O + dCTP + trdox  (cytosol)
   Genes: bin99.fa_assembly.RAST.CDS.936_mRNA and bin99.fa_assembly.RAST.CDS.936

4. ATP:dCDP phosphotransferase, EC 2.7.4.6
   ATP + dCDP ⇌ ADP + dCTP  (cytosol)
   Genes: bin99.fa_assembly.RAST.CDS.273_mRNA and bin99.fa_assembly.RAST.CDS.273

5. dCTP:cytidine 5'-phosphotransferase, EC 2.7.1.48
   dCTP + Cytidine ⇌ CMP + H+ + dCDP  (cytosol)
   Genes: bin99.fa_assembly.RAST.CDS.1611 and bin99.fa_assembly.RAST.CDS.1611_mRNA

6. ATP:dCMP phosphotransferase, EC 2.7.4.25, 2.7.4.14
   ATP + H+ + dCMP ⇌ ADP + dCDP  (cytosol)
   Genes: bin99.fa_assembly.RAST.CDS.1371_mRNA and bin99.fa_assembly.RAST.CDS.1371

7. dCTP:uridine 5'-phosphotransferase, EC 2.7.1.48
   Uridine + dCTP ⇌ H+ + UMP + dCDP  (cytosol)
   Genes: bin99.fa_assembly.RAST.CDS.1611 and bin99.fa_assembly.RAST.CDS.1611_mRNA

8. dATP:uridine 5'-phosphotransferase, EC 2.7.1.48
   dATP + Uridine ⇌ H+ + UMP + dADP  (cytosol)
   Genes: bin99.fa_assembly.RAST.CDS.1611 and bin99.fa_assembly.RAST.CDS.1611_mRNA

9. dGTP:uridine 5'-phosphotransferase, EC 2.7.1.48
   dGTP + Uridine ⇌ H+ + UMP + dGDP  (cytosol)
   Genes: bin99.fa_assembly.RAST.CDS.1611 and bin99.fa_assembly.RAST.CDS.1611_mRNA

10. ATP:UMP phosphotransferase, EC 2.7.4.4, 2.7.4.14, 2.7.4.22
   ATP + H+ + UMP ⇌ ADP + UDP  (cytosol)
   Genes: bin99.fa_assembly.RAST.CDS.926

11. dUTP:uridine 5'-phosphotransferase, EC 2.7.1.48
   Uridine + dUTP ⇌ H+ + UMP + dUDP  (cytosol)
   Genes: bin99.fa_assembly.RAST.CDS.1611 and bin99.fa_assembly.RAST.CDS.1611_mRNA

12. ITP:uridine 5'-phosphotransferase, EC 2.7.1.48
   ITP + Uridine ⇌ H+ + IDP + UMP  (cytosol)
   Genes: bin99.fa_assembly.RAST.CDS.1611 and bin99.fa_assembly.RAST.CDS.1611_mRNA

13. ITP:cytidine 5'-phosphotransferase, EC 2.7.1.48
   ITP + Cytidine ⇌ CMP + H+ + IDP  (cytosol)
   Genes: bin99.fa_assembly.RAST.CDS.1611 and bin99.fa_assembly.RAST.CDS.1611_mRNA

14. dUTP:cytidine 5'-phosphotransferase, EC 2.7.1.48
   dUTP + Cytidine ⇌ CMP + H+ + dUDP  (cytosol)
   Genes: bin99.fa_assembly.RAST.CDS.1611 and bin99.fa_assembly.RAST.CDS.1611_mRNA

15. ATP:dUDP phosphotransferase, EC 2.7.4.6
   ATP + dUDP ⇌ ADP + dUTP  (cytosol)
   Genes: bin99.fa_assembly.RAST.CDS.273_mRNA and bin99.fa_assembly.RAST.CDS.273

16. dUTP nucleotidohydrolase, EC 3.6.1.23, 3.6.1.19
   H2O + dUTP → PPi + 2 H+ + dUMP  (cytosol)
   Genes: bin99.fa_assembly.RAST.CDS.1616_mRNA and bin99.fa_assembly.RAST.CDS.1616

17. ATP:dUMP phosphotransferase, EC 2.7.4.4, 2.7.4.9
   ATP + H+ + dUMP ⇌ ADP + dUDP  (cytosol)
   Genes: bin99.fa_assembly.RAST.CDS.1306_mRNA and bin99.fa_assembly.RAST.CDS.1306

18. 5,10-Methylenetetrahydrofolate:dUMP C-methyltransferase, EC 2.1.1.45
   5-10-Methylenetetrahydrofolate + dUMP → dTMP + Dihydrofolate  (cytosol)
   Genes: bin99.fa_assembly.RAST.CDS.1178 and bin99.fa_assembly.RAST.CDS.1178_mRNA

19. ATP:dTMP phosphotransferase, EC 2.7.4.9, 2.7.4.12, 2.7.4.13
   ATP + H+ + dTMP ⇌ ADP + dTDP  (cytosol)
   Genes: bin99.fa_assembly.RAST.CDS.1306_mRNA and bin99.fa_assembly.RAST.CDS.1306

20. ATP:dTDP phosphotransferase, EC 2.7.4.6
   ATP + dTDP ⇌ ADP + TTP  (cytosol)
   Genes: bin99.fa_assembly.RAST.CDS.273_mRNA and bin99.fa_assembly.RAST.CDS.273

21. dTTP:uridine 5'-phosphotransferase, EC 2.7.1.48
   Uridine + TTP → H+ + UMP + dTDP  (cytosol)
   Genes: bin99.fa_assembly.RAST.CDS.1611 and bin99.fa_assembly.RAST.CDS.1611_mRNA

22. dTTP:cytidine 5'-phosphotransferase, EC 2.7.1.48
   TTP + Cytidine → CMP + H+ + dTDP  (cytosol)
   Genes: bin99.fa_assembly.RAST.CDS.1611 and bin99.fa_assembly.RAST.CDS.1611_mRNA

23. 5,10-methylenetetrahydrofolate,NADPH:dUMP C-methyltransferase, EC 2.1.1.148
   FAD + H+ + Tetrahydrofolate + dTMP → 5-10-Methylenetetrahydrofolate + dUMP + FADH2  (cytosol)

24. dGTP:cytidine 5'-phosphotransferase, EC 2.7.1.48
   dGTP + Cytidine ⇌ CMP + H+ + dGDP  (cytosol)
   Genes: bin99.fa_assembly.RAST.CDS.1611 and bin99.fa_assembly.RAST.CDS.1611_mRNA

25. dATP:cytidine 5'-phosphotransferase, EC 2.7.1.48
   dATP + Cytidine ⇌ CMP + H+ + dADP  (cytosol)
   Genes: bin99.fa_assembly.RAST.CDS.1611 and bin99.fa_assembly.RAST.CDS.1611_mRNA

26. NADPH:oxidized-thioredoxin oxidoreductase, EC 1.8.1.9, 1.6.4.5
   NADPH + H+ + trdox ⇌ NADP + trdrd  (cytosol)
   Genes: bin99.fa_assembly.RAST.CDS.684 and bin99.fa_assembly.RAST.CDS.935 and bin99.fa_assembly.RAST.CDS.684_mRNA and bin99.fa_assembly.RAST.CDS.935_mRNA

27. 2'-Deoxyuridine 5'-triphosphate:oxydized-thioredoxin 2'-oxidoreductase, EC 1.17.4.2
   UTP + trdrd → H2O + dUTP + trdox  (cytosol)
   Genes: bin99.fa_assembly.RAST.CDS.936_mRNA and bin99.fa_assembly.RAST.CDS.936

28. CTP diphosphohydrolase (diphosphate-forming), EC 3.6.1.8, 3.6.1.-, 3.6.1.65
   H2O + CTP → PPi + CMP + 2 H+  (cytosol)
   Genes: bin99.fa_assembly.RAST.CDS.1609 and bin99.fa_assembly.RAST.CDS.1609_mRNA

29. ATP:2'-deoxy-5-hydroxymethylcytidine-5'-diphosphate phosphotransferase, EC 2.7.4.6
   ATP + 2'-Deoxy-5-hydroxymethylcytidine-5'-diphosphate → ADP + 2'-Deoxy-5-hydroxymethylcytidine-5'-triphosphate  (cytosol)
   Genes: bin99.fa_assembly.RAST.CDS.273_mRNA and bin99.fa_assembly.RAST.CDS.273

30. dCMP aminohydrolase, EC 3.5.4.12
   H2O + H+ + dCMP → NH3 + dUMP  (cytosol)
   Genes: bin99.fa_assembly.RAST.CDS.1534 and bin99.fa_assembly.RAST.CDS.1534_mRNA

31. (S)-Dihydroorotate amidohydrolase, EC 3.5.2.3
   H2O + S-Dihydroorotate ⇌ H+ + N-Carbamoyl-L-aspartate  (cytosol)
   Genes: bin99.fa_assembly.RAST.CDS.209_mRNA and bin99.fa_assembly.RAST.CDS.209

32. GTP:cytidine 5'-phosphotransferase, EC 2.7.1.-, 2.7.1.48
   GTP + Cytidine → GDP + CMP + H+  (cytosol)
   Genes: bin99.fa_assembly.RAST.CDS.1611 and bin99.fa_assembly.RAST.CDS.1611_mRNA

33. thymidine:phosphate deoxy-alpha-D-ribosyltransferase, EC 2.4.2.4, 2.4.2.2
   Phosphate + Thymidine ⇌ Thymine + deoxyribose-1-phosphate  (cytosol)
   Genes: bin99.fa_assembly.RAST.CDS.2177 and bin99.fa_assembly.RAST.CDS.2177_mRNA

34. deoxyuridine:orthophosphate 2-deoxy-D-ribosyltransferase, EC 2.4.2.4, 2.4.2.1, 2.4.2.23, 2.4.2.3
   Phosphate + Deoxyuridine ⇌ Uracil + deoxyribose-1-phosphate  (cytosol)
   Genes: (bin99.fa_assembly.RAST.CDS.388 and bin99.fa_assembly.RAST.CDS.388_mRNA) or (bin99.fa_assembly.RAST.CDS.2177 and bin99.fa_assembly.RAST.CDS.2177_mRNA)

35. UMP:diphosphate phospho-alpha-D-ribosyltransferase, EC 2.4.2.9
   Uracil + PRPP → PPi + H+ + UMP  (cytosol)
   Genes: bin99.fa_assembly.RAST.CDS.709_mRNA and bin99.fa_assembly.RAST.CDS.709

36. Uridine:phosphate alpha-D-ribosyltransferase, EC 2.4.2.2, 2.4.2.3
   Phosphate + Uridine ⇌ Uracil + Ribose 1-phosphate  (cytosol)
   Genes: bin99.fa_assembly.RAST.CDS.2177 and bin99.fa_assembly.RAST.CDS.2177_mRNA

37. Cytidine:orthophosphate alpha-D-ribosyltransferase, EC 2.4.2.2
   Phosphate + Cytidine ⇌ Cytosine + Ribose 1-phosphate  (cytosol)
   Genes: bin99.fa_assembly.RAST.CDS.2177 and bin99.fa_assembly.RAST.CDS.2177_mRNA

38. hydrogen-carbonate:L-glutamine amido-ligase (ADP-forming, carbamate-phosphorylating), EC 6.3.5.5
   H2O + 2 ATP + L-Glutamine + H2CO3 → 2 ADP + Phosphate + L-Glutamate + 2 H+ + Carbamoylphosphate  (cytosol)
   Genes: bin99.fa_assembly.RAST.CDS.805 and bin99.fa_assembly.RAST.CDS.805_mRNA and bin99.fa_assembly.RAST.CDS.806 and bin99.fa_assembly.RAST.CDS.806_mRNA

39. Carbamoyl-phosphate:L-aspartate carbamoyltransferase, EC 2.1.3.2
   L-Aspartate + Carbamoylphosphate → Phosphate + H+ + N-Carbamoyl-L-aspartate  (cytosol)
   Genes: (bin99.fa_assembly.RAST.CDS.624_mRNA and bin99.fa_assembly.RAST.CDS.624) or (bin99.fa_assembly.RAST.CDS.625 and bin99.fa_assembly.RAST.CDS.625_mRNA)

40. ATP:cytidine 5'-phosphotransferase, EC 2.7.1.213, 2.7.1.-, 2.7.1.48
   ATP + Cytidine → ADP + CMP + H+  (cytosol)
   Genes: bin99.fa_assembly.RAST.CDS.1611 and bin99.fa_assembly.RAST.CDS.1611_mRNA

41. (S)-dihydroorotate:NAD+ oxidoreductase, EC 1.3.3.2, 1.3.1.14
   NAD + S-Dihydroorotate ⇌ NADH + H+ + Orotate  (cytosol)
   Genes: (bin99.fa_assembly.RAST.CDS.620_mRNA and bin99.fa_assembly.RAST.CDS.620) or (bin99.fa_assembly.RAST.CDS.621 and bin99.fa_assembly.RAST.CDS.621_mRNA)

42. Orotidine-5'-phosphate:diphosphate phospho-alpha-D-ribosyl-transferase, EC 2.4.2.10
   PRPP + Orotate → PPi + H+ + Orotidylic acid  (cytosol)
   Genes: bin99.fa_assembly.RAST.CDS.623 and bin99.fa_assembly.RAST.CDS.623_mRNA

43. orotidine-5'-phosphate carboxy-lyase (UMP-forming), EC 4.1.1.23
   H+ + Orotidylic acid → CO2 + UMP  (cytosol)
   Genes: bin99.fa_assembly.RAST.CDS.622_mRNA and bin99.fa_assembly.RAST.CDS.622

44. GTP:uridine 5'-phosphotransferase, EC 2.7.1.48
   GTP + Uridine → GDP + H+ + UMP  (cytosol)
   Genes: bin99.fa_assembly.RAST.CDS.1611 and bin99.fa_assembly.RAST.CDS.1611_mRNA

45. ATP:uridine 5'-phosphotransferase, EC 2.7.1.48
   ATP + Uridine → ADP + H+ + UMP  (cytosol)
   Genes: bin99.fa_assembly.RAST.CDS.1611 and bin99.fa_assembly.RAST.CDS.1611_mRNA

46. ATP:UDP phosphotransferase, EC 2.7.4.6
   ATP + UDP ⇌ ADP + UTP  (cytosol)
   Genes: bin99.fa_assembly.RAST.CDS.273_mRNA and bin99.fa_assembly.RAST.CDS.273

47. Uridine triphosphate pyrophosphohydrolase, EC 3.6.1.8, 3.6.1.19
   H2O + UTP → PPi + 2 H+ + UMP  (cytosol)
   Genes: bin99.fa_assembly.RAST.CDS.1609 and bin99.fa_assembly.RAST.CDS.1609_mRNA

48. UTP:uridine 5'-phosphotransferase, EC 2.7.1.48
   UTP + Uridine → UDP + H+ + UMP  (cytosol)
   Genes: bin99.fa_assembly.RAST.CDS.1611 and bin99.fa_assembly.RAST.CDS.1611_mRNA

49. UTP:L-glutamine amido-ligase (ADP-forming), EC 6.3.4.2
   H2O + ATP + L-Glutamine + UTP → ADP + Phosphate + L-Glutamate + CTP + 2 H+  (cytosol)
   Genes: bin99.fa_assembly.RAST.CDS.814 and bin99.fa_assembly.RAST.CDS.814_mRNA

50. UTP:ammonia ligase(ADP-forming), EC 6.3.4.2
   ATP + NH3 + UTP → ADP + Phosphate + CTP + 2 H+  (cytosol)
   Genes: bin99.fa_assembly.RAST.CDS.814 and bin99.fa_assembly.RAST.CDS.814_mRNA

51. UTP:cytidine 5'-phosphotransferase, EC 2.7.1.48
   UTP + Cytidine → UDP + CMP + H+  (cytosol)
   Genes: bin99.fa_assembly.RAST.CDS.1611 and bin99.fa_assembly.RAST.CDS.1611_mRNA

Genes: bin99.fa_assembly.RAST.CDS.1371_mRNA, bin99.fa_assembly.RAST.CDS.1371, bin99.fa_assembly.RAST.CDS.273_mRNA, bin99.fa_assembly.RAST.CDS.273, bin99.fa_assembly.RAST.CDS.1611, bin99.fa_assembly.RAST.CDS.1611_mRNA, bin99.fa_assembly.RAST.CDS.936_mRNA, bin99.fa_assembly.RAST.CDS.936, bin99.fa_assembly.RAST.CDS.622_mRNA, bin99.fa_assembly.RAST.CDS.622, bin99.fa_assembly.RAST.CDS.1534, bin99.fa_assembly.RAST.CDS.1534_mRNA, bin99.fa_assembly.RAST.CDS.623, bin99.fa_assembly.RAST.CDS.623_mRNA, bin99.fa_assembly.RAST.CDS.209_mRNA, bin99.fa_assembly.RAST.CDS.209, bin99.fa_assembly.RAST.CDS.1609, bin99.fa_assembly.RAST.CDS.1609_mRNA, bin99.fa_assembly.RAST.CDS.2177, bin99.fa_assembly.RAST.CDS.2177_mRNA, bin99.fa_assembly.RAST.CDS.709_mRNA, bin99.fa_assembly.RAST.CDS.709, bin99.fa_assembly.RAST.CDS.814, bin99.fa_assembly.RAST.CDS.814_mRNA, bin99.fa_assembly.RAST.CDS.624_mRNA, bin99.fa_assembly.RAST.CDS.624, bin99.fa_assembly.RAST.CDS.625, bin99.fa_assembly.RAST.CDS.625_mRNA, bin99.fa_assembly.RAST.CDS.805, bin99.fa_assembly.RAST.CDS.805_mRNA, bin99.fa_assembly.RAST.CDS.806, bin99.fa_assembly.RAST.CDS.806_mRNA, bin99.fa_assembly.RAST.CDS.620_mRNA, bin99.fa_assembly.RAST.CDS.620, bin99.fa_assembly.RAST.CDS.621, bin99.fa_assembly.RAST.CDS.621_mRNA, bin99.fa_assembly.RAST.CDS.1306_mRNA, bin99.fa_assembly.RAST.CDS.1306, bin99.fa_assembly.RAST.CDS.926, bin99.fa_assembly.RAST.CDS.388, bin99.fa_assembly.RAST.CDS.388_mRNA, bin99.fa_assembly.RAST.CDS.1616_mRNA, bin99.fa_assembly.RAST.CDS.1616, bin99.fa_assembly.RAST.CDS.684, bin99.fa_assembly.RAST.CDS.935, bin99.fa_assembly.RAST.CDS.684_mRNA, bin99.fa_assembly.RAST.CDS.935_mRNA, bin99.fa_assembly.RAST.CDS.1178, bin99.fa_assembly.RAST.CDS.1178_mRNA